One subsystem of AGORA2 Salmonella enterica subsp enterica serovar Heidelberg str CFSAN00328, a genome-scale metabolic model of Salmonella enterica subsp enterica serovar Heidelberg str CFSAN00328, version 2.01: 189 reactions and 26 genes (part 2 of 2).

- CDP-1,2-dianteisoheptadecanoylglycerol (14-methyl-hexadecanoyl, anteiso-C17) + Glycerol 3-phosphate -> CMP + proton + Phosphatidylglycerophosphate (14-methyl-hexadecanoyl, anteiso-C17) in the cytosol. anteisoheptadecanoyl-CDPdiacylglycerolsn-glycerol-3-phosphate 3-phosphatidyltransferase (EC 2.7.8.5), encoded by CFSAN00328_RS36435. MetaNetX MNXR28717.
- Water + Phosphatidylglycerophosphate (14-methyl-hexadecanoyl, anteiso-C17) -> Phosphatidylglycerol (14-methyl-hexadecanoyl, anteiso-C17) + hydrogenphosphate in the cytosol. anteisoheptadecanoyl-Phosphatidylglycerophosphate phosphohydrolase (EC 3.1.3.27), encoded by CFSAN00328_RS34870 or CFSAN00328_RS46355. MetaNetX MNXR28723.
- CDP-1,2-dianteisoheptadecanoylglycerol (14-methyl-hexadecanoyl, anteiso-C17) + L-serine -> CMP + proton + Phosphatidylserine (14-methyl-hexadecanoyl, anteiso-C17) in the cytosol. anteisoheptadecanoyl-CDPdiacylglycerol-serine O-phosphatidyltransferase (EC 2.7.8.8), encoded by CFSAN00328_RS27200. MetaNetX MNXR28684.
- proton + Phosphatidylserine (14-methyl-hexadecanoyl, anteiso-C17) -> Carbon dioxide + Phosphatidylethanolamine (14-methyl-hexadecanoyl, anteiso-C17) in the cytosol. anteisoheptadecanoyl-phosphatidylserine decarboxylase (EC 4.1.1.65), encoded by CFSAN00328_RS37215. MetaNetX MNXR28690.
- Glycerol 3-phosphate + proton + fa1coa,Iso-C14:0 CoA Isotetradecanoyl-CoA -> 1-isotetradecanoyl-sn-glycerol 3-phosphate (12-methyl-tridecanoyl, iso-C14) + Coenzyme A in the cytosol. isotetradecanoyl-glycerol-3-phosphate O-acyltransferase (EC 2.3.1.15), encoded by CFSAN00328_RS24715 or (CFSAN00328_RS29500 and CFSAN00328_RS25190). MetaNetX MNXR28664.
- 1-isotetradecanoyl-sn-glycerol 3-phosphate (12-methyl-tridecanoyl, iso-C14) + fa1coa,Iso-C14:0 CoA Isotetradecanoyl-CoA -> Coenzyme A + proton + 1,2-diisotetradecanoyl-sn-glycerol 3-phosphate (12-methyl-tridecanoyl, iso-C14) in the cytosol. isotetradecanoyl-1-acylglycerol-3-phosphate O-acyltransferase (EC 2.3.1.51), encoded by CFSAN00328_RS29330. MetaNetX MNXR28673.
- CTP + proton + 1,2-diisotetradecanoyl-sn-glycerol 3-phosphate (12-methyl-tridecanoyl, iso-C14) -> CDP-1,2-diisotetradecanoylglycerol (12-methyl-tridecanoyl, iso-C14) + Diphosphate in the cytosol. isotetradecanoyl-phosphatidate cytidylyltransferase (EC 2.7.7.41), encoded by CFSAN00328_RS30530. MetaNetX MNXR80503.
- CDP-1,2-diisotetradecanoylglycerol (12-methyl-tridecanoyl, iso-C14) + Glycerol 3-phosphate -> CMP + proton + Phosphatidylglycerophosphate (12-methyltridecanoyl, iso-C14) in the cytosol. isotetradecanoyl-CDPdiacylglycerolsn-glycerol-3-phosphate 3-phosphatidyltransferase (EC 2.7.8.5), encoded by CFSAN00328_RS36435. MetaNetX MNXR28718.
- Water + Phosphatidylglycerophosphate (12-methyltridecanoyl, iso-C14) -> Phosphatidylglycerol (12-methyltridecanoyl, iso-C14) + hydrogenphosphate in the cytosol. isotetradecanoyl-Phosphatidylglycerophosphate phosphohydrolase (EC 3.1.3.27), encoded by CFSAN00328_RS34870 or CFSAN00328_RS46355. MetaNetX MNXR28724.
- CDP-1,2-diisotetradecanoylglycerol (12-methyl-tridecanoyl, iso-C14) + L-serine -> CMP + proton + Phosphatidylserine (12-methyl-tridecanoyl, iso-C14) in the cytosol. isotetradecanoyl-CDPdiacylglycerol-serine O-phosphatidyltransferase (EC 2.7.8.8), encoded by CFSAN00328_RS27200. MetaNetX MNXR28685.
- proton + Phosphatidylserine (12-methyl-tridecanoyl, iso-C14) -> Carbon dioxide + Phosphatidylethanolamine (12-methyl-tridecanoyl, iso-C14) in the cytosol. isotetradecanoyl-phosphatidylserine decarboxylase (EC 4.1.1.65), encoded by CFSAN00328_RS37215. MetaNetX MNXR28691.
- Glycerol 3-phosphate + proton + fa3coa,Iso-C15:0 CoA Isopentadecanoyl-CoA -> 1-isopentadecanoyl-sn-glycerol 3-phosphate (13-methyl-tetradecanoyl, iso-C15) + Coenzyme A in the cytosol. isopentadecanoyl-glycerol-3-phosphate O-acyltransferase (EC 2.3.1.15), encoded by CFSAN00328_RS24715 or (CFSAN00328_RS25190 and CFSAN00328_RS29500). MetaNetX MNXR28665.
- 1-isopentadecanoyl-sn-glycerol 3-phosphate (13-methyl-tetradecanoyl, iso-C15) + fa3coa,Iso-C15:0 CoA Isopentadecanoyl-CoA -> Coenzyme A + proton + 1,2-diisopentadecanoyl-sn-glycerol 3-phosphate (13-methyl-tetradecanoyl, iso-C15) in the cytosol. isopentadecanoyl-1-acylglycerol-3-phosphate O-acyltransferase (EC 2.3.1.51), encoded by CFSAN00328_RS29330. MetaNetX MNXR28674.
- CTP + proton + 1,2-diisopentadecanoyl-sn-glycerol 3-phosphate (13-methyl-tetradecanoyl, iso-C15) -> CDP-1,2-diisopentadecanoylglycerol (13-methyl-tetradecanoyl, iso-C15) + Diphosphate in the cytosol. isopentadecanoyl-phosphatidate cytidylyltransferase (EC 2.7.7.41), encoded by CFSAN00328_RS30530. MetaNetX MNXR80504.
- CDP-1,2-diisopentadecanoylglycerol (13-methyl-tetradecanoyl, iso-C15) + Glycerol 3-phosphate -> CMP + proton + Phosphatidylglycerophosphate (13-methyltetradecanoyl, iso-C15) in the cytosol. isopentadecanoyl-CDPdiacylglycerolsn-glycerol-3-phosphate 3-phosphatidyltransferase (EC 2.7.8.5), encoded by CFSAN00328_RS36435. MetaNetX MNXR28719.
- Water + Phosphatidylglycerophosphate (13-methyltetradecanoyl, iso-C15) -> Phosphatidylglycerol (13-methyltetradecanoyl, iso-C15) + hydrogenphosphate in the cytosol. isopentadecanoyl-Phosphatidylglycerophosphate phosphohydrolase (EC 3.1.3.27), encoded by CFSAN00328_RS34870 or CFSAN00328_RS46355. MetaNetX MNXR28725.
- CDP-1,2-diisopentadecanoylglycerol (13-methyl-tetradecanoyl, iso-C15) + L-serine -> CMP + proton + Phosphatidylserine (13-methyl-tetradecanoyl, iso-C15) in the cytosol. isopentadecanoyl-CDPdiacylglycerol-serine O-phosphatidyltransferase (EC 2.7.8.8), encoded by CFSAN00328_RS27200. MetaNetX MNXR28686.
- proton + Phosphatidylserine (13-methyl-tetradecanoyl, iso-C15) -> Carbon dioxide + Phosphatidylethanolamine (13-methyl-tetradecanoyl, iso-C15) in the cytosol. isopentadecanoyl-phosphatidylserine decarboxylase (EC 4.1.1.65), encoded by CFSAN00328_RS37215. MetaNetX MNXR28692.
- Glycerol 3-phosphate + proton + fa6coa,Iso-C16:0 CoA Isohexadecanoyl-CoA -> 1-isohexadecanoyl-sn-glycerol 3-phosphate (14-methyl-pentadecanoyl, iso-C16) + Coenzyme A in the cytosol. isohexadecanoyl-glycerol-3-phosphate O-acyltransferase (EC 2.3.1.15), encoded by CFSAN00328_RS24715 or (CFSAN00328_RS29500 and CFSAN00328_RS25190). MetaNetX MNXR28667.
- 1-isohexadecanoyl-sn-glycerol 3-phosphate (14-methyl-pentadecanoyl, iso-C16) + fa6coa,Iso-C16:0 CoA Isohexadecanoyl-CoA -> Coenzyme A + proton + 1,2-diisohexadecanoyl-sn-glycerol 3-phosphate (14-methyl-pentadecanoyl, iso-C16) in the cytosol. isohexadecanoyl-1-acylglycerol-3-phosphate O-acyltransferase (EC 2.3.1.51), encoded by CFSAN00328_RS29330. MetaNetX MNXR28676.
- CTP + proton + 1,2-diisohexadecanoyl-sn-glycerol 3-phosphate (14-methyl-pentadecanoyl, iso-C16) -> CDP-1,2-diisohexadecanoylglycerol (14-methyl-pentadecanoyl, iso-C16) + Diphosphate in the cytosol. isohexadecanoyl-phosphatidate cytidylyltransferase (EC 2.7.7.41), encoded by CFSAN00328_RS30530. MetaNetX MNXR80506.
- CDP-1,2-diisohexadecanoylglycerol (14-methyl-pentadecanoyl, iso-C16) + Glycerol 3-phosphate -> CMP + proton + Phosphatidylglycerophosphate (14-methylpentadecanoyl, iso-C16) in the cytosol. isohexadecanoyl-CDPdiacylglycerolsn-glycerol-3-phosphate 3-phosphatidyltransferase (EC 2.7.8.5), encoded by CFSAN00328_RS36435. MetaNetX MNXR28721.
- Water + Phosphatidylglycerophosphate (14-methylpentadecanoyl, iso-C16) -> Phosphatidylglycerol (14-methylpentadecanoyl, iso-C16) + hydrogenphosphate in the cytosol. isohexadecanoyl-Phosphatidylglycerophosphate phosphohydrolase (EC 3.1.3.27), encoded by CFSAN00328_RS34870 or CFSAN00328_RS46355. MetaNetX MNXR28727.
- CDP-1,2-diisohexadecanoylglycerol (14-methyl-pentadecanoyl, iso-C16) + L-serine -> CMP + proton + Phosphatidylserine (14-methyl-pentadecanoyl, iso-C16) in the cytosol. isohexadecanoyl-CDPdiacylglycerol-serine O-phosphatidyltransferase (EC 2.7.8.8), encoded by CFSAN00328_RS27200. MetaNetX MNXR28688.
- proton + Phosphatidylserine (14-methyl-pentadecanoyl, iso-C16) -> Carbon dioxide + Phosphatidylethanolamine (14-methyl-pentadecanoyl, iso-C16) in the cytosol. isohexadecanoyl-phosphatidylserine decarboxylase (EC 4.1.1.65), encoded by CFSAN00328_RS37215. MetaNetX MNXR28694.
- Glycerol 3-phosphate + fa11coa, Iso-C17:0 CoA Isoheptadecanoyl-CoA -> 1-isoheptadecanoyl-sn-glycerol 3-phosphate (15-methyl-hexadecanoyl, iso-C17) + Coenzyme A in the cytosol. isoheptadecanoyl-glycerol-3-phosphate O-acyltransferase (EC 2.3.1.15), encoded by CFSAN00328_RS24715 or (CFSAN00328_RS29500 and CFSAN00328_RS25190). MetaNetX MNXR28662.
- 1-isoheptadecanoyl-sn-glycerol 3-phosphate (15-methyl-hexadecanoyl, iso-C17) + fa11coa, Iso-C17:0 CoA Isoheptadecanoyl-CoA -> Coenzyme A + 1,2-diisoheptadecanoyl-sn-glycerol 3-phosphate (15-methyl-hexadecanoyl, iso-C17) in the cytosol. isoheptadecanoyl-1-acylglycerol-3-phosphate O-acyltransferase (EC 2.3.1.51), encoded by CFSAN00328_RS29330. MetaNetX MNXR28672.
- CTP + proton + 1,2-diisoheptadecanoyl-sn-glycerol 3-phosphate (15-methyl-hexadecanoyl, iso-C17) -> CDP-1,2-diisoheptadecanoylglycerol (15-methyl-hexadecanoyl, iso-C17) + Diphosphate in the cytosol. isoheptadecanoyl-phosphatidate cytidylyltransferase (EC 2.7.7.41), encoded by CFSAN00328_RS30530. MetaNetX MNXR80501.
- CDP-1,2-diisoheptadecanoylglycerol (15-methyl-hexadecanoyl, iso-C17) + Glycerol 3-phosphate -> CMP + proton + Phosphatidylglycerophosphate (15-methyl-hexadecanoyl, iso-C17) in the cytosol. isoheptadecanoyl-CDPdiacylglycerolsn-glycerol-3-phosphate 3-phosphatidyltransferase (EC 2.7.8.5), encoded by CFSAN00328_RS36435. MetaNetX MNXR28716.
- Water + Phosphatidylglycerophosphate (15-methyl-hexadecanoyl, iso-C17) -> Phosphatidylglycerol (15-methyl-hexadecanoyl, iso-C17) + hydrogenphosphate in the cytosol. isoheptadecanoyl-Phosphatidylglycerophosphate phosphohydrolase (EC 3.1.3.27), encoded by CFSAN00328_RS34870 or CFSAN00328_RS46355. MetaNetX MNXR28722.
- CDP-1,2-diisoheptadecanoylglycerol (15-methyl-hexadecanoyl, iso-C17) + L-serine -> CMP + proton + Phosphatidylserine (15-methyl-hexadecanoyl, iso-C17) in the cytosol. isoheptadecanoyl-CDPdiacylglycerol-serine O-phosphatidyltransferase (EC 2.7.8.8), encoded by CFSAN00328_RS27200. MetaNetX MNXR28683.
- proton + Phosphatidylserine (15-methyl-hexadecanoyl, iso-C17) -> Carbon dioxide + Phosphatidylethanolamine (15-methyl-hexadecanoyl, iso-C17) in the cytosol. isoheptadecanoyl-phosphatidylserine decarboxylase (EC 4.1.1.65), encoded by CFSAN00328_RS37215. MetaNetX MNXR28689.
- Glycerol 3-phosphate + Nicotinamide adenine dinucleotide <-> Dihydroxyacetone phosphate + proton + Nicotinamide adenine dinucleotide - reduced in the cytosol. Glycerol-3-Phosphate Dehydrogenase (NAD) (EC 1.1.1.94), encoded by CFSAN00328_RS26290. MetaNetX MNXR2438.
- Glycerol 3-phosphate + Nicotinamide adenine dinucleotide phosphate -> Dihydroxyacetone phosphate + proton + Nicotinamide adenine dinucleotide phosphate - reduced in the cytosol. glycerol-3-phosphate dehydrogenase (NADP) (EC 1.1.1.94), encoded by CFSAN00328_RS26290. Rhea 11099; KEGG R00844; MetaNetX MNXR99877.
- Glycerol 3-phosphate + Ubiquinone-8 -> Dihydroxyacetone phosphate + Ubiquinol-8 in the cytosol. glycerol-3-phosphate dehydrogenase (ubiquinone-8) (EC 1.1.99.5), encoded by CFSAN00328_RS42850 or (CFSAN00328_RS39810 and CFSAN00328_RS39815). MetaNetX MNXR69074.
- Glycerol 3-phosphate + Menaquinone 8 -> Dihydroxyacetone phosphate + Menaquinol 8 in the cytosol. glycerol-3-phosphate dehydrogenase (menaquinone-8) (EC 1.1.99.5), encoded by CFSAN00328_RS42850 or (CFSAN00328_RS39815 and CFSAN00328_RS39810). MetaNetX MNXR26706.
- 2-Demethylmenaquinone 8 + Glycerol 3-phosphate -> 2-Demethylmenaquinol 8 + Dihydroxyacetone phosphate in the cytosol. glycerol-3-phosphate dehydrogenase (demethylmenaquinone-8) (EC 1.1.99.5), encoded by CFSAN00328_RS42850 or (CFSAN00328_RS39815 and CFSAN00328_RS39810). MetaNetX MNXR69075.
- Flavin adenine dinucleotide oxidized + Glycerol 3-phosphate -> Dihydroxyacetone phosphate + Flavin adenine dinucleotide reduced in the cytosol. glycerol 3 phosphate dehydrogenase FAD irreversible, encoded by CFSAN00328_RS39810 or CFSAN00328_RS42850 or CFSAN00328_RS39815.
- CDP-1,2-ditetradecanoylglycerol + L-serine -> CMP + proton + phosphatidylserine (ditetradecanoyl, n-C14:0) in the cytosol. Phosphatidylserine syntase (n-C14:0) (EC 2.7.8.8), encoded by CFSAN00328_RS27200. MetaNetX MNXR69813.
- proton + phosphatidylserine (ditetradecanoyl, n-C14:0) -> Carbon dioxide + phosphatidylethanolamine (ditetradecanoyl, n-C14:0) in the cytosol. Phosphatidylserine decarboxylase (n-C14:0) (EC 4.1.1.65), encoded by CFSAN00328_RS37215. MetaNetX MNXR69802.
- ATP + Coenzyme A + Pimelate -> AMP + Pimeloyl-CoA + Diphosphate in the cytosol. 6-carboxyhexanoate-CoA ligase (EC 6.2.1.14), no gene assigned. MetaNetX MNXR1141.
- 1,2-Diacyl-sn-glycerol (didodecanoyl, n-C12:0) + ATP -> ADP + proton + 1,2-didodecanoyl-sn-glycerol 3-phosphate in the cytosol. diacylglycerol kinase (n-C12:0) (EC 2.7.1.107), encoded by CFSAN00328_RS24720. MetaNetX MNXR94179.
- 1,2-Diacyl-sn-glycerol (ditetradecanoyl, n-C14:0) + ATP -> ADP + proton + 1,2-ditetradecanoyl-sn-glycerol 3-phosphate in the cytosol. diacylglycerol kinase (n-C14:0) (EC 2.7.1.107), encoded by CFSAN00328_RS24720. MetaNetX MNXR94180.
- 1,2-Diacyl-sn-glycerol (ditetradec-7-enoyl, n-C14:1) + ATP -> ADP + proton + 1,2-ditetradec-7-enoyl-sn-glycerol 3-phosphate in the cytosol. diacylglycerol kinase (n-C14:1) (EC 2.7.1.107), encoded by CFSAN00328_RS24720. MetaNetX MNXR94181.
- 1,2-Diacyl-sn-glycerol (dihexadecanoyl, n-C16:0) + ATP -> ADP + proton + 1,2-dihexadecanoyl-sn-glycerol 3-phosphate in the cytosol. diacylglycerol kinase (n-C16:0) (EC 2.7.1.107), encoded by CFSAN00328_RS24720. MetaNetX MNXR82117.
- 1,2-Diacyl-sn-glycerol (dihexadec-9-enoyl, n-C16:1) + ATP -> ADP + proton + 1,2-dihexadec-9-enoyl-sn-glycerol 3-phosphate in the cytosol. diacylglycerol kinase (n-C16:1) (EC 2.7.1.107), encoded by CFSAN00328_RS24720. MetaNetX MNXR94182.
- 1,2-Diacyl-sn-glycerol (dioctadecanoyl, n-C18:0) + ATP -> ADP + proton + 1,2-dioctadecanoyl-sn-glycerol 3-phosphate in the cytosol. diacylglycerol kinase (n-C18:0) (EC 2.7.1.107), encoded by CFSAN00328_RS24720. MetaNetX MNXR94183.
- 1,2-Diacyl-sn-glycerol (dioctadec-11-enoyl, n-C18:1) + ATP -> ADP + proton + 1,2-dioctadec-11-enoyl-sn-glycerol 3-phosphate in the cytosol. diacylglycerol kinase (n-C18:1) (EC 2.7.1.107), encoded by CFSAN00328_RS24720. MetaNetX MNXR94184.
- sn-Glycero-3-phosphocholine + Water -> Choline + Glycerol 3-phosphate + proton in the cytosol. Glycerophosphodiester Phosphodiesterase (Glycerophosphocholine) (EC 3.1.4.2, 3.1.4.46), encoded by CFSAN00328_RS42980 or CFSAN00328_RS39825. Rhea 16064; KEGG R01030; MetaNetX MNXR100410.
- 1,2-Dianteisoheptadecanoyl-sn-glycerol + ATP -> ADP + proton + 1,2-dianteisoheptadecanoyl-sn-glycerol 3-phosphate (14-methyl-hexadecanoyl, anteiso-C17) in the cytosol. anteisoheptadecanoyl-Diacylglycerol kinase (EC 2.7.1.107), encoded by CFSAN00328_RS24720. MetaNetX MNXR28711.
- 1,2-Dianteisopentadecanoyl-sn-glycerol + ATP -> ADP + proton + 1,2-dianteisopentadecanoyl-sn-glycerol 3-phosphate (12-methyl-tetradecanoyl, anteiso-C15) in the cytosol. anteisopentadecanoyl-Diacylglycerol kinase (EC 2.7.1.107), encoded by CFSAN00328_RS24720. MetaNetX MNXR28714.
- 1,2-Diisoheptadecanoyl-sn-glycerol + ATP -> ADP + proton + 1,2-diisoheptadecanoyl-sn-glycerol 3-phosphate (15-methyl-hexadecanoyl, iso-C17) in the cytosol. isoheptadecanoyl-Diacylglycerol kinase (EC 2.7.1.107), encoded by CFSAN00328_RS24720. MetaNetX MNXR28710.
- 1,2-Diisohexadecanoyl-sn-glycerol + ATP -> ADP + proton + 1,2-diisohexadecanoyl-sn-glycerol 3-phosphate (14-methyl-pentadecanoyl, iso-C16) in the cytosol. isohexadecanoyl-Diacylglycerol kinase (EC 2.7.1.107), encoded by CFSAN00328_RS24720. MetaNetX MNXR28715.
- 1,2-Diisopentadecanoyl-sn-glycerol + ATP -> ADP + proton + 1,2-diisopentadecanoyl-sn-glycerol 3-phosphate (13-methyl-tetradecanoyl, iso-C15) in the cytosol. isopentadecanoyl-Diacylglycerol kinase (EC 2.7.1.107), encoded by CFSAN00328_RS24720. MetaNetX MNXR28713.
- 1,2-Diisotetradecanoyl-sn-glycerol + ATP -> ADP + proton + 1,2-diisotetradecanoyl-sn-glycerol 3-phosphate (12-methyl-tridecanoyl, iso-C14) in the cytosol. isotetradecanoyl-Diacylglycerol kinase (EC 2.7.1.107), encoded by CFSAN00328_RS24720. MetaNetX MNXR28712.
- 1-Acyl-sn-glycero-3-phosphoethanolamine (n-C12:0) + Water -> laurate + sn-Glycero-3-phosphoethanolamine + proton in the cytosol. Lysophospholipase L1 (2-acylglycerophosphoethanolamine, n-C12:0) (EC 3.1.1.5), encoded by CFSAN00328_RS39255. MetaNetX MNXR94194.
- sn-Glycero-3-phosphoethanolamine + Water -> Ethanolamine + Glycerol 3-phosphate + proton in the cytosol. Glycerophosphodiester phosphodiesterase (Glycerophosphoethanolamine) (EC 3.1.4.46), encoded by CFSAN00328_RS42980 or CFSAN00328_RS39825. MetaNetX MNXR2803.
- 1-Acyl-sn-glycero-3-phosphoethanolamine (n-C14:0) + Water -> sn-Glycero-3-phosphoethanolamine + proton + tetradecanoate (n-C14:0) in the cytosol. Lysophospholipase L1 (2-acylglycerophosphoethanolamine, n-C14:0) (EC 3.1.1.5), encoded by CFSAN00328_RS39255. MetaNetX MNXR3277.
- 1-Acyl-sn-glycero-3-phosphoethanolamine (n-C14:1) + Water -> sn-Glycero-3-phosphoethanolamine + proton + tetradecenoate (n-C14:1) in the cytosol. Lysophospholipase L1 (2-acylglycerophosphoethanolamine, n-C14:1) (EC 3.1.1.5), encoded by CFSAN00328_RS39255. MetaNetX MNXR94195.
- 1-Acyl-sn-glycero-3-phosphoethanolamine (n-C16:0) + Water -> sn-Glycero-3-phosphoethanolamine + proton + Hexadecanoate (n-C16:0) in the cytosol. Lysophospholipase L1 (2-acylglycerophosphoethanolamine, n-C16:0) (EC 3.1.1.5), encoded by CFSAN00328_RS39255. MetaNetX MNXR3279.
- 1-Acyl-sn-glycero-3-phosphoethanolamine (n-C16:1) + Water -> sn-Glycero-3-phosphoethanolamine + proton + Hexadecenoate (n-C16:1) in the cytosol. Lysophospholipase L1 (2-acylglycerophosphoethanolamine, n-C16:1) (EC 3.1.1.5), encoded by CFSAN00328_RS39255. MetaNetX MNXR94196.
- 1-Acyl-sn-glycero-3-phosphoethanolamine (n-C18:0) + Water -> sn-Glycero-3-phosphoethanolamine + proton + octadecanoate (n-C18:0) in the cytosol. Lysophospholipase L1 (2-acylglycerophosphoethanolamine, n-C18:0) (EC 3.1.1.5), encoded by CFSAN00328_RS39255. MetaNetX MNXR80382.
- 1-Acyl-sn-glycero-3-phosphoethanolamine (n-C18:1) + Water -> sn-Glycero-3-phosphoethanolamine + proton + octadecenoate (n-C18:1) in the cytosol. Lysophospholipase L1 (2-acylglycerophosphoethanolamine, n-C18:1) (EC 3.1.1.5), encoded by CFSAN00328_RS39255. MetaNetX MNXR80383.
- 1-Acyl-sn-glycero-3-phosphoglycerol (n-C12:0) + Water -> laurate + Glycerophosphoglycerol + proton in the cytosol. Lysophospholipase L1 (2-acylglycerophosphoglycerol, n-C12:0) (EC 3.1.1.5), encoded by CFSAN00328_RS39255. MetaNetX MNXR94197.
- Glycerophosphoglycerol + Water -> Glycerol 3-phosphate + Glycerol + proton in the cytosol. Glycerophosphodiester phosphodiesterase (Glycerophosphoglycerol) (EC 3.1.4.46), encoded by CFSAN00328_RS42980 or CFSAN00328_RS39825. MetaNetX MNXR69183.
- 1-Acyl-sn-glycero-3-phosphoglycerol (n-C14:0) + Water -> Glycerophosphoglycerol + proton + tetradecanoate (n-C14:0) in the cytosol. Lysophospholipase L1 (2-acylglycerophosphoglycerol, n-C14:0) (EC 3.1.1.5), encoded by CFSAN00328_RS39255. MetaNetX MNXR94198.
- 1-Acyl-sn-glycero-3-phosphoglycerol (n-C14:1) + Water -> Glycerophosphoglycerol + proton + tetradecenoate (n-C14:1) in the cytosol. Lysophospholipase L1 (2-acylglycerophosphoglycerol, n-C14:1) (EC 3.1.1.5), encoded by CFSAN00328_RS39255. MetaNetX MNXR94199.
- 1-Acyl-sn-glycero-3-phosphoglycerol (n-C16:0) + Water -> Glycerophosphoglycerol + proton + Hexadecanoate (n-C16:0) in the cytosol. Lysophospholipase L1 (2-acylglycerophosphoglycerol, n-C16:0) (EC 3.1.1.5), encoded by CFSAN00328_RS39255. MetaNetX MNXR94200.
- 1-Acyl-sn-glycero-3-phosphoglycerol (n-C16:1) + Water -> Glycerophosphoglycerol + proton + Hexadecenoate (n-C16:1) in the cytosol. Lysophospholipase L1 (2-acylglycerophosphoglycerol, n-C16:1) (EC 3.1.1.5), encoded by CFSAN00328_RS39255. MetaNetX MNXR94201.
- 1-Acyl-sn-glycero-3-phosphoglycerol (n-C18:0) + Water -> Glycerophosphoglycerol + proton + octadecanoate (n-C18:0) in the cytosol. Lysophospholipase L1 (2-acylglycerophosphoglycerol, n-C18:0) (EC 3.1.1.5), encoded by CFSAN00328_RS39255. MetaNetX MNXR94202.
- 1-Acyl-sn-glycero-3-phosphoglycerol (n-C18:1) + Water -> Glycerophosphoglycerol + proton + octadecenoate (n-C18:1) in the cytosol. Lysophospholipase L1 (2-acylglycerophosphoglycerol, n-C18:1) (EC 3.1.1.5), encoded by CFSAN00328_RS39255. MetaNetX MNXR69346.
- 2-dodecanoyl-sn-glycerol 3-phosphate + Water -> laurate + Glycerol 3-phosphate + 2 proton in the cytosol. Lysophospholipase L2 (2-acylglycerophosphotidate, n-C12:0) (EC 3.1.1.5), encoded by CFSAN00328_RS39255. MetaNetX MNXR69347.
- 2-tetradecanoyl-sn-glycerol 3-phosphate + Water -> Glycerol 3-phosphate + 2 proton + tetradecanoate (n-C14:0) in the cytosol. Lysophospholipase L2 (2-acylglycerophosphotidate, n-C14:0) (EC 3.1.1.5), encoded by CFSAN00328_RS39255. MetaNetX MNXR69348.
- 2-tetradec-7-enoyl-sn-glycerol 3-phosphate + Water -> Glycerol 3-phosphate + 2 proton + tetradecenoate (n-C14:1) in the cytosol. Lysophospholipase L2 (2-acylglycerophosphotidate, n-C14:1) (EC 3.1.1.5), encoded by CFSAN00328_RS39255. MetaNetX MNXR69349.
- 2-hexadecanoyl-sn-glycerol 3-phosphate + Water -> Glycerol 3-phosphate + 2 proton + Hexadecanoate (n-C16:0) in the cytosol. Lysophospholipase L2 (2-acylglycerophosphotidate, n-C16:0) (EC 3.1.1.5), encoded by CFSAN00328_RS39255. MetaNetX MNXR83224.
- 2-hexadec-9-enoyl-sn-glycerol 3-phosphate + Water -> Glycerol 3-phosphate + 2 proton + Hexadecenoate (n-C16:1) in the cytosol. Lysophospholipase L2 (2-acylglycerophosphotidate, n-C16:1) (EC 3.1.1.5), encoded by CFSAN00328_RS39255. MetaNetX MNXR80385.
- 2-octadecanoyl-sn-glycerol 3-phosphate + Water -> Glycerol 3-phosphate + 2 proton + octadecanoate (n-C18:0) in the cytosol. Lysophospholipase L2 (2-acylglycerophosphotidate, n-C18:0) (EC 3.1.1.5), encoded by CFSAN00328_RS39255. MetaNetX MNXR83225.
- 2-octadec-11-enoyl-sn-glycerol 3-phosphate + Water -> Glycerol 3-phosphate + 2 proton + octadecenoate (n-C18:1) in the cytosol. Lysophospholipase L2 (2-acylglycerophosphotidate, n-C18:1) (EC 3.1.1.5), encoded by CFSAN00328_RS39255. MetaNetX MNXR69352.
- 2-Acyl-sn-glycero-3-phosphoethanolamine (n-C12:0) + Water -> laurate + sn-Glycero-3-phosphoethanolamine + proton in the cytosol. Lysophospholipase L2 (2-acylglycerophosphoethanolamine, n-C12:0) (EC 3.1.1.5), encoded by CFSAN00328_RS39255. MetaNetX MNXR94217.
- 2-Acyl-sn-glycero-3-phosphoethanolamine (n-C14:0) + Water -> sn-Glycero-3-phosphoethanolamine + proton + tetradecanoate (n-C14:0) in the cytosol. Lysophospholipase L2 (2-acylglycerophosphoethanolamine, n-C14:0) (EC 3.1.1.5), encoded by CFSAN00328_RS39255. MetaNetX MNXR3312.
- 2-Acyl-sn-glycero-3-phosphoethanolamine (n-C14:1) + Water -> sn-Glycero-3-phosphoethanolamine + proton + tetradecenoate (n-C14:1) in the cytosol. Lysophospholipase L2 (2-acylglycerophosphoethanolamine, n-C14:1) (EC 3.1.1.5), encoded by CFSAN00328_RS39255. MetaNetX MNXR94218.
- 2-Acyl-sn-glycero-3-phosphoethanolamine (n-C16:0) + Water -> sn-Glycero-3-phosphoethanolamine + proton + Hexadecanoate (n-C16:0) in the cytosol. Lysophospholipase L2 (2-acylglycerophosphoethanolamine, n-C16:0) (EC 3.1.1.5), encoded by CFSAN00328_RS39255. MetaNetX MNXR69370.
- 2-Acyl-sn-glycero-3-phosphoethanolamine (n-C16:1) + Water -> sn-Glycero-3-phosphoethanolamine + proton + Hexadecenoate (n-C16:1) in the cytosol. Lysophospholipase L2 (2-acylglycerophosphoethanolamine, n-C16:1) (EC 3.1.1.5), encoded by CFSAN00328_RS39255. MetaNetX MNXR94219.
- 2-Acyl-sn-glycero-3-phosphoethanolamine (n-C18:0) + Water -> sn-Glycero-3-phosphoethanolamine + proton + octadecanoate (n-C18:0) in the cytosol. Lysophospholipase L2 (2-acylglycerophosphoethanolamine, n-C18:0) (EC 3.1.1.5), encoded by CFSAN00328_RS39255. MetaNetX MNXR69371.
- 2-Acyl-sn-glycero-3-phosphoethanolamine (n-C18:1) + Water -> sn-Glycero-3-phosphoethanolamine + proton + octadecenoate (n-C18:1) in the cytosol. Lysophospholipase L2 (2-acylglycerophosphoethanolamine, n-C18:1) (EC 3.1.1.5), encoded by CFSAN00328_RS39255. MetaNetX MNXR94220.
- 2-Acyl-sn-glycero-3-phosphoglycerol (n-C12:0) + Water -> laurate + Glycerophosphoglycerol + proton in the cytosol. Lysophospholipase L2 (2-acylglycerophosphoglycerol, n-C12:0) (EC 3.1.1.5), encoded by CFSAN00328_RS39255. MetaNetX MNXR94221.
- 2-Acyl-sn-glycero-3-phosphoglycerol (n-C14:0) + Water -> Glycerophosphoglycerol + proton + tetradecanoate (n-C14:0) in the cytosol. Lysophospholipase L2 (2-acylglycerophosphoglycerol, n-C14:0) (EC 3.1.1.5), encoded by CFSAN00328_RS39255. MetaNetX MNXR94222.
- 2-Acyl-sn-glycero-3-phosphoglycerol (n-C14:1) + Water -> Glycerophosphoglycerol + proton + tetradecenoate (n-C14:1) in the cytosol. Lysophospholipase L2 (2-acylglycerophosphoglycerol, n-C14:1) (EC 3.1.1.5), encoded by CFSAN00328_RS39255. MetaNetX MNXR94223.
- 2-Acyl-sn-glycero-3-phosphoglycerol (n-C16:0) + Water -> Glycerophosphoglycerol + proton + Hexadecanoate (n-C16:0) in the cytosol. Lysophospholipase L2 (2-acylglycerophosphoglycerol, n-C16:0) (EC 3.1.1.5), encoded by CFSAN00328_RS39255. MetaNetX MNXR94224.
- 2-Acyl-sn-glycero-3-phosphoglycerol (n-C16:1) + Water -> Glycerophosphoglycerol + proton + Hexadecenoate (n-C16:1) in the cytosol. Lysophospholipase L2 (2-acylglycerophosphoglycerol, n-C16:1) (EC 3.1.1.5), encoded by CFSAN00328_RS39255. MetaNetX MNXR94225.
- 2-Acyl-sn-glycero-3-phosphoglycerol (n-C18:0) + Water -> Glycerophosphoglycerol + proton + octadecanoate (n-C18:0) in the cytosol. Lysophospholipase L2 (2-acylglycerophosphoglycerol, n-C18:0) (EC 3.1.1.5), encoded by CFSAN00328_RS39255. MetaNetX MNXR94226.
- 2-Acyl-sn-glycero-3-phosphoglycerol (n-C18:1) + Water -> Glycerophosphoglycerol + proton + octadecenoate (n-C18:1) in the cytosol. Lysophospholipase L2 (2-acylglycerophosphoglycerol, n-C18:1) (EC 3.1.1.5), encoded by CFSAN00328_RS39255. MetaNetX MNXR94227.

Subsystem: Glycerophospholipid metabolism